One subsystem of iHsaEC21_clean (MSBIDynamics/HMPV-Host-VBOF), a genome-scale metabolic model of an organism or community that the file does not name: 22 reactions and 25 genes.
The model file names no subsystems; reactions are grouped by the subsystem or pathway that their identifiers have in BiGG, VMH, KEGG or MetaCyc, so a group may be only a fragment of its pathway.

reaction | equation | compartment | EC | gene rule | PMID
CEREBROSIDE-SULFATASE-RXN | a sulfatide + H2O <-> a cerebroside + H+ + Sulfate | CCO-CYTOSOL | 3.1.6.8 | ARSA [HS02032] | -
SERINE-C-PALMITOYLTRANSFERASE-RXN | L-serine + Palmitoyl-CoA (n-C16:0CoA) + H+ <-> CO2 + 3-Dehydrosphinganine + CoA | CCO-CYTOSOL | 2.3.1.50 | SPTSSB [G66_37872] or (SPTLC3 [HS16070] and SPTLC1 [HS01673] and SPTSSA [G66_37871]) or (SPTLC2 [HS02117] and SPTLC1 [HS01673] and SPTSSA [G66_37871]) | -
3-Dehydrosphinganine reductase | 3-Dehydrosphinganine + H+ + NADPH -> Sphinganine + NADP+ | CCO-CYTOSOL | 1.1.1.102 | KDSR | -
RXN3O-1380 | 2 a ferrocytochrome b5 + oxygen + Sphinganine + 2 H+ <-> 2 a ferricytochrome b5 + phytosphingosine (C18) + H2O | CCO-CYTOSOL | 1.14.18.5 | DEGS2 [HS15665] | -
dihydrosphingosine N-acyltransferase | R total Coenzyme A + Sphinganine -> CoA + dihydroceramide (homo sapiens) + H+ | CCO-CYTOSOL | - | - | -
dihydroceramide desaturase | dihydroceramide (homo sapiens) + NADP+ -> ceramide (homo sapiens) + H+ + NADPH | CCO-CYTOSOL | - | DEGS1 or DEGS1 | -
Sphingomyelin synthase (homo sapiens) | ceramide (homo sapiens) + Phosphatidylcholine (homo sapiens) -> sphingomyelin (homo sapiens) + a 1,2-diacyl-sn-glycerol | CCO-CYTOSOL | - | SGMS1 | -
2.7.8.27-RXN | a ceramide + a phosphatidylcholine <-> a 1,2-diacyl-sn-glycerol + a sphingomyelin | CCO-CYTOSOL | 2.7.8.27 | - | -
SPHINGOMYELIN-PHOSPHODIESTERASE-RXN | a sphingomyelin + H2O <-> a ceramide + Choline phosphate + H+ | CCO-CYTOSOL | 3.1.4.12 | ENPP7 [G66_32199] or SMPD4 [HS13634] or SMPD3 [HS02449] or LOC51190 [HS00039] or SMPD1 [HS09373] or SMPD2 [HS06031] | -
CERAMIDE-KINASE-RXN | a ceramide + ATP <-> a ceramide 1-phosphate + ADP + H+ | CCO-CYTOSOL | 2.7.1.138 | CERK [HS02080] | -
sphingomyelin deacylase | sphingomyelin (homo sapiens) + H2O -> sphingosylphosphorylcholine (homo sapiens) + a carboxylate | CCO-CYTOSOL | - | - | -
dihydroceramide desaturase | FAD + dihydroceramide (homo sapiens) -> FADH2 + ceramide (homo sapiens) | CCO-CYTOSOL | - | DEGS1 or DEGS1 | -
SPHINGANINE-1-PHOSPHATE-ALDOLASE-RXN | sphinganine 1-phosphate <-> palmitaldehyde + Ethanolamine phosphate | CCO-CYTOSOL | 4.1.2.27 | SGPL1 [HS09357] | -
Glucosylceramidase | glucocerebroside (homo sapiens) + H2O -> ceramide (homo sapiens) + D-glucopyranose | CCO-CYTOSOL | - | GBA or GBA or GBA or GBA or GBA | -
GLUCOSYLCERAMIDASE-RXN | a beta-D-glucosyl-N-acylsphingosine + H2O <-> D-glucopyranose + a sphingosine ceramide | CCO-CYTOSOL | 3.2.1.45 | GBA2 [HS01000] or GBA [HS11195] or HS08530 | -
GALACTOSYLCERAMIDASE-RXN | a beta-D-galactosyl-N-acylsphingosine + H2O <-> D-galactopyranose + a sphingosine ceramide | CCO-CYTOSOL | 3.2.1.46 | GALC [HS00678] | -
2.4.1.47-RXN | a sphingosine ceramide + UDPgalactose <-> a beta-D-galactosyl-N-acylsphingosine + UDP + H+ | CCO-CYTOSOL | 2.4.1.47 | UGT8 [HS10812] | -
CERAMIDE-GLUCOSYLTRANSFERASE-RXN | UDP-alpha-D-glucose + a sphingosine ceramide <-> a beta-D-glucosyl-N-acylsphingosine + UDP + H+ | CCO-CYTOSOL | 2.4.1.80 | UGCG [HS07494] | -
RXN-12119 | a beta-D-glucosyl-N-acylsphingosine + UDPgalactose <-> a lactosylceramide + H+ + UDP | CCO-CYTOSOL | 2.4.1.274 | B4GALT6 [HS04210] | -
serine C-palmitoyltransferase | L-serine + Palmitoyl-CoA (n-C16:0CoA) + H+ -> CO2 + 3-Dehydrosphinganine + CoA | CCO-CYTOSOL | 2.3.1.50 | SPTLC2 and SPTLC1 | -
Sphingosine-1-phosphate lyase | Sphingosine 1-phosphate + H2O -> Ethanolamine phosphate + H+ + Hexadecanoate (n-C16:0) | CCO-ER | - | SGPL1 | -
Ceramide glucosyltransferase | ceramide (homo sapiens) + UDPglucose -> glucocerebroside (homo sapiens) + H+ + UDP | CCO-ER | - | UGCG | -

Genes: DEGS2, GALC, B4GALT6, GBA2, GBA, HS08530, CERK, ENPP7, SMPD4, SMPD3, LOC51190, SMPD1, SMPD2, UGT8, ARSA, SPTSSB, SPTLC3, SPTLC1, SPTSSA, SPTLC2, SGPL1, UGCG, KDSR, DEGS1, SGMS1

Subsystem: Sphingolipid metabolism